# Homologous recombination - Buchnera aphidicola Ua (Uroleucon ambrosiae)
KEGG pathway buh03440
Organism: Buchnera aphidicola Ua (Uroleucon ambrosiae) (Prokaryotes > Bacteria > Enterobacteria > Buchnera)
Genes are placed on KEGG's reference pathway by orthology. The organism may not use every step.
Class: Genetic Information Processing > Replication and repair

Homologous recombination (HR) is essential for the accurate repair of DNA double-strand breaks (DSBs), potentially lethal lesions. HR takes place in the late S-G2 phase of the cell cycle and involves the generation of a single-stranded region of DNA, followed by strand invasion, formation of a Holliday junction, DNA synthesis using the intact strand as a template, branch migration and resolution. It is investigated that RecA/Rad51 family proteins play a central role. The breast cancer susceptibility protein Brca2 and the RecQ helicase BLM (Bloom syndrome mutated) are tumor suppressors that maintain genome integrity, at least in part, through HR.

Genes:
ssb (BUAMB_520): single-strand binding protein [K03111]
recB (BUAMB_429): exodeoxyribonuclease V 135 kDa polypeptide [K03582; EC 3.1.11.5]
recC (BUAMB_428): exodeoxyribonuclease V 125 kDa polypeptide [K03583; EC 3.1.11.5]
recD (BUAMB_430): exodeoxyribonuclease V 67 kDa polypeptide [K03581; EC 3.1.11.5]
dnaE (BUAMB_221): DNA polymerase III alpha chain [K02337; EC 2.7.7.7]
dnaN (BUAMB_011): DNA polymerase III beta chain [K02338; EC 2.7.7.7]
dnaX (BUAMB_456): DNA polymerase III subunits gamma and tau [K02343; EC 2.7.7.7]
holA (BUAMB_420): DNA polymerase III delta subunit [K02340; EC 2.7.7.7]
holB (BUAMB_333): DNA polymerase III delta' subunit [K02341; EC 2.7.7.7]
dnaQ (BUAMB_231): DNA polymerase III epsilon chain [K02342; EC 2.7.7.7]
priA (BUAMB_109): primosomal protein N' [K04066; EC 5.6.2.4]
dnaT (BUAMB_022): primosomal protein DnaI [K02317]
